Exchange/demand reaction in Acinetobacter baumannii 48055
Subsystem of AGORA2 Acinetobacter baumannii 48055, a genome-scale metabolic model of Acinetobacter baumannii 48055, version 2.01. It holds 156 reactions and 104 genes.

1. Demand for ATP, Cytosolic (DM_atp_c_)
   ATP + H2O → ADP + H+ + phosphate  (cytosol)

2. DNA replication (dreplication)
   → DNA replication  (cytosol)
   Genes: H670_RS0104475 and H670_RS0105990 and H670_RS0116090 and H670_RS0116085 and unknown gene and H670_RS0112020 and H670_RS0105325 and H670_RS0112010 and H670_RS0113620 and unknown gene and H670_RS0114140 and unknown gene and H670_RS0111955 and H670_RS0104830 and H670_RS0111950 and H670_RS0114875 and H670_RS0110120 and H670_RS0106375 and unknown gene and H670_RS0111820 and H670_RS0116075 and unknown gene and H670_RS0105665

3. Protein biosynthesis (pbiosynthesis)
   → Protein biosynthesis  (cytosol)
   Genes: H670_RS0107450 and H670_RS0107485 and H670_RS0111140 and H670_RS0107495 and H670_RS0107460 and H670_RS0107470 and H670_RS0107015 and H670_RS0109570 and H670_RS0116925 and H670_RS0111055 and H670_RS0110195 and H670_RS0107435 and H670_RS0111070 and H670_RS0100365 and H670_RS0107425 and H670_RS0107510 and H670_RS0116885 and H670_RS0111350 and H670_RS0110190 and H670_RS0107430 and H670_RS0116865 and H670_RS0111690 and H670_RS0103075 and H670_RS0104875 and H670_RS0107440 and H670_RS0100355 and H670_RS0119510 and H670_RS0111930 and H670_RS0101620 and unknown gene and H670_RS0116860 and H670_RS0119000 and H670_RS0104435 and H670_RS0110200 and H670_RS0111355 and H670_RS0111075 and H670_RS0105335 and H670_RS0107505 and H670_RS0104880 and H670_RS0108975 and H670_RS0107535 and H670_RS0105155 and H670_RS0107545 and H670_RS0111685 and H670_RS0107475 and H670_RS0116395 and unknown gene and H670_RS0107455 and H670_RS0116095 and H670_RS0107560 and H670_RS0107230 and H670_RS0113395 and H670_RS0119940 and H670_RS0107490 and H670_RS0107225 and H670_RS0116545 and H670_RS0107515 and (H670_RS0104575 or H670_RS0102590) and H670_RS0107030 and H670_RS0107540 and H670_RS0107550 and H670_RS0116550 and H670_RS0116025 and H670_RS0106800 and H670_RS0100360 and H670_RS0107445 and H670_RS0111345 and H670_RS0107520 and H670_RS0116890 and H670_RS0105515 and H670_RS0107480 and H670_RS0103475 and H670_RS0107500 and H670_RS0112115 and H670_RS0116835 and H670_RS0107465 and H670_RS0107525

4. RNA transcription (rtranscription)
   → RNA transcription  (cytosol)
   Genes: H670_RS0103555 and H670_RS0110185 and H670_RS0110180 and H670_RS0107555 and H670_RS0102120 and unknown gene and H670_RS0107025 and H670_RS0116100 and H670_RS0111005 and H670_RS0119780 and unknown gene and H670_RS0104320 and unknown gene

Boundary reactions, cytosol, leaves the system: 4-Hydroxy-benzyl alcohol; 5-deoxyribose; 5-Methylthio-D-ribose; S-Adenosyl-4-methylthio-2-oxobutanoate; Sodium; Biotin; 5-Deoxyadenosine; [ThiS protein].

Boundary reactions, extracellular space, both ways: 2-Hydroxyphenylacetate; 4-Aminobutanoate; 4-hydroxyphenylacetate; 7-Aminoclonazepam; Malonate; L-cysteate(1-); Acetate; Acetoacetate; Acetaldehyde; N-acetyl-D-glucosamine; Adenine; Adenosylcobalamin; 2-Oxoglutarate; D-alanine; L-alanine; L-alanyl-L-aspartate; L-alanyl-L-glutamine; L-alanyl-L-glutamate; L-alanylglycine; L-alanyl-L-histidine; L-alanyl-L-leucine; L-alanyl-L-threonine; Allantoin; 7-Amino Nitrozepam; Arbutin; L-arginine; L-aspartate; (R)-3-hydroxybutyrate; Butyrate; butanesulfonate; calcium(2+); Cob(I)alamin; Cob(II)alamin; Cadmium; L-cysteinylglycine; Chloramphenicol; Choline; Citrate; Chloride; Carbon dioxide; Co2+; cytosine; Cu2+; Cyanate; Clonazepam; ethanesulfonate; Ethanol; Fe2+; Fe3+; Ferrichrome; D-Fructose; Fumarate; D-Galactonate; galactitol; D-Glucosamine; glycolaldehyde; D-glucose; L-glutamate; Glycine; Glycyl-L-asparagine; Glycyl-L-aspartate; glycine betaine; Gly-Cys; Glycyl-L-glutamine; Glycyl-L-glutamate; Glycylleucine; Glycyl-L-methionine; Glycylphenylalanine; Glycylproline; Glycyl-L-tyrosine; proton; Water; Hexadecanoate (n-C16:0); hexanesulfonate; Hg2+; L-histidine; Hypoxanthine; L-isoleucine; Isethionic acid; potassium; D-lactate; L-lactate; L-leucine; L-lysine; L-malate; Maltose; D-Mannose; methanol; D-Methionine; L-methionine; L-methionyl-L-alanine; L-methionine-R-sulfoxide; L-Methionine Sulfoxide; magnesium; Mn2+; D-Mannitol; 3-(n-Morpholino)Propanesulfonic Acid; Menaquinone 8; methanesulfonate; Sodium; Nicotinate; Nitrosochloramphenicol; Ammonium; Nitrite; Nitrate; Nitrazepam, Benzalin, Neozepam; O2; octadecanoate (n-C18:0); Ornithine; oxalate(2-); phenylacetate; Lead; L-phenylalanine; Protoheme; keto-phenylpyruvate; hydrogenphosphate; Pimelate; (R)-Pantothenate; Diphosphate; L-proline; Riboflavin; Salicin; D-glucitol; D-serine; L-serine; sulfate; Spermidine; Succinate; Sucrose; sulfoacetate; Taurine; Thiamin; Trehalose; L-tryptophan; thiosulfate(2-); tetradecanoate (n-C14:0); L-tyrosine; uracil; L-valine; Xanthine; Zinc.

Boundary reactions, cytosol, both ways: Produced biomass; Sulfur; Thiocarboxy-[ThiS protein].